D-galacturonate degradation I in Faecalibacterium taiwanense
Subsystem of faecalibacterium_taiwanense (brovolia/bacmodel), a genome-scale metabolic model of Faecalibacterium taiwanense. It holds 11 reactions and 9 genes.

1. D-glucuronate aldose-ketose-isomerase, EC 5.3.1.12
   Glucuronate ⇌ D-Fructuronate  (cytosol)
   Genes: scaffold5_size311984_279 or scaffold8_size144476_24

2. D-glucuronate aldose-ketose-isomerase, EC 5.3.1.12
   beta-D-Glucuronic acid ⇌ D-Fructuronate  (cytosol)
   Genes: scaffold5_size311984_279 or scaffold8_size144476_24

3. D-altronate hydro-lyase (2-dehydro-3-deoxy-D-gluconate-forming), EC 4.2.1.7
   D-Altronate → H2O + 2-keto-3-deoxygluconate  (cytosol)
   Genes: scaffold8_size144476_26

4. ATP:2-dehydro-3-deoxy-D-gluconate 6-phosphotransferase, EC 2.7.1.178, 2.7.1.45
   ATP + 2-keto-3-deoxygluconate → H+ + ADP + 2-Keto-3-deoxy-6-phosphogluconate  (cytosol)
   Genes: scaffold7_size177181_75 or scaffold8_size144476_57

5. 2-dehydro-3-deoxy-D-gluconate-6-phosphate D-glyceraldehyde-3-phosphate-lyase, EC 4.1.2.55, 4.1.2.14
   2-Keto-3-deoxy-6-phosphogluconate ⇌ Pyruvate + Glyceraldehyde3-phosphate  (cytosol)

6. 2-dehydro-3-deoxy-D-galactonate-6-phosphate D-glyceraldehyde-3-phosphate-lyase (pyruvate-forming), EC 4.1.2.55, 4.1.2.14
   2-Dehydro-3-deoxy-D-galactonate 6-phosphate ⇌ Pyruvate + Glyceraldehyde3-phosphate  (cytosol)

7. D-4-Hydroxy-2-oxoglutarate glyoxylate-lyase, EC 4.1.1.112
   (2R)-2-hydroxy-4-oxopentanedioate ⇌ Pyruvate + Glyoxalate  (cytosol)
   Genes: scaffold2_size492260_151 or scaffold2_size492260_327 or scaffold3_size318724_37

8. ATP:2-dehydro-3-deoxy-D-gluconate 6-phosphotransferase, EC 2.7.1.178, 2.7.1.45
   ATP + 2-keto-3-deoxygluconate → H+ + ADP + 2-Dehydro-3-deoxy-D-galactonate 6-phosphate  (cytosol)
   Genes: scaffold7_size177181_75 or scaffold8_size144476_57

9. D-Galacturonate aldose-ketose-isomerase, EC 5.3.1.12
   D-Galacturonate ⇌ D-Tagaturonate  (cytosol)
   Genes: scaffold5_size311984_279 or scaffold8_size144476_24

10. D-Altronate:NAD+ 3-oxidoreductase, EC 1.1.1.58
   NAD + D-Altronate ⇌ H+ + NADH + D-Tagaturonate  (cytosol)
   Genes: scaffold8_size144476_25

11. D-Galacturonate aldose-ketose-isomerase, EC 5.3.1.12
   galacturonate ⇌ D-Tagaturonate  (cytosol)
   Genes: scaffold5_size311984_279 or scaffold8_size144476_24